Nucleotide interconversion in Escherichia coli KTE210
Subsystem of AGORA2 Escherichia coli KTE210, a genome-scale metabolic model of Escherichia coli KTE210, version 2.01. It holds 86 reactions and 74 genes.

- 2,3-cyclic UMP(1-) + Water => 3-UMP(2-) + proton in the cytosol. 2,3-Cyclic UMP 3-nucleotidohydrolase (EC 3.1.4.16), encoded by A15U_RS20855.
- 2,3-Cyclic CMP + Water => 3-cmp + proton in the cytosol. 2,3-Cyclic CMP 3-nucleotidohydrolase (EC 3.1.4.16), encoded by A15U_RS20855.
- 2,3-Cyclic AMP + Water => 3-AMP(2-) + proton in the cytosol. 2,3-Cyclic AMP 3-nucleotidohydrolase (EC 3.1.4.16), encoded by A15U_RS20855.
- 2,3-Cyclic GMP + Water => 3-GMP + proton in the cytosol. 2,3-Cyclic GMP 3-nucleotidohydrolase (EC 3.1.4.16), encoded by A15U_RS20855.
- AMP + ATP <=> 2 ADP in the cytosol. Adenylate Kinase (EC 2.7.4.3), encoded by 1181756.3.963_17.peg.
- AMP + GTP <=> ADP + GDP in the cytosol. Adentylate Kinase (GTP) (EC 2.7.4.10, 2.7.4.4), encoded by 1181756.3.963_17.peg.
- ATP => 3,5-cyclic AMP(1-) + Diphosphate in the cytosol. Adenylate Cyclase (EC 4.6.1.1), encoded by (A15U_RS04990 or WP_000281680.1 or A15U_RS00905) or (A15U_RS04990 or WP_000281680.1 or A15U_RS00905).
- 3,5-cyclic AMP(1-) + Water => AMP + proton in the cytosol. 3, 5-Cyclic-Nucleotide Phosphodiesterase (EC 3.1.4.17, 3.1.4.53), encoded by A15U_RS05090.
- ADPribose + Water => AMP + 2 proton + alpha-D-Ribose 5-phosphate in the cytosol. ADPribose Diphosphatase (EC 3.6.1.13), encoded by A15U_RS05080 or WP_000917117.1.
- AMP + Water => Adenine + alpha-D-Ribose 5-phosphate in the cytosol. AMP nucleosidase (EC 3.2.2.4), encoded by A15U_RS10380 or WP_001060244.1.
- Adenine + Water + proton => Hypoxanthine + Ammonium in the cytosol. adenine deaminase (EC 3.5.4.2), encoded by WP_001065679.1 or A15U_RS01615.
- Water + Hypoxanthine + Nicotinamide adenine dinucleotide => proton + Nicotinamide adenine dinucleotide - reduced + Xanthine in the cytosol. hypoxanthine dehydrogenase (EC 1.17.1.4), encoded by A15U_RS18515 or A15U_RS06015 or A15U_RS06010 or A15U_RS06005.
- hydrogenphosphate + xanthosine <=> alpha-D-Ribose 1-phosphate + Xanthine in the cytosol. Purine-Nucleoside Phosphorylase (Xanthosine) (EC 2.4.2.-, 2.4.2.1), encoded by A15U_RS20195 or A15U_RS08150 or (WP_000224879.1 or WP_000084573.1).
- Adenosine + hydrogenphosphate <=> Adenine + alpha-D-Ribose 1-phosphate in the cytosol. Purine-Nucleoside Phosphorylase (Adenosine) (EC 2.4.2.1), encoded by A15U_RS20195 or A15U_RS08150 or (WP_000224879.1 or WP_000084573.1).
- P(1),P(4)-bis(5-adenosyl) tetraphosphate(4-) + Water => 2 ADP + 2 proton in the cytosol. Ap4A hydrolase (EC 3.6.1.41), encoded by A15U_RS19880.
- Water + adenosine 3,5-bismonophosphate(4-) => AMP + hydrogenphosphate in the cytosol. 3, 5-Bisphosphate Nucleotidase (EC 3.1.3.7, 3.1.3.97), encoded by A15U_RS20850.
- 3,5-Cyclic nucleotide + Water <=> Nucleoside 5-phosphate in the cytosol. 3,5-Cyclic-nucleotide 5-nucleotidohydrolase, encoded by A15U_RS05090.
- ATP + Cytidine => ADP + CMP + proton in the cytosol. ATPcytidine 5-Phosphotransferase (EC 2.7.1.213, 2.7.1.48), encoded by A15U_RS09910 or WP_001295424.1 or (WP_000808376.1 or A15U_RS06370).
- Cytidine + GTP => CMP + GDP + proton in the cytosol. cytidine kinase (GTP) (EC 2.7.1.213, 2.7.1.48), encoded by A15U_RS09910 or WP_001295424.1 or (A15U_RS06370 or WP_000808376.1).
- ATP + CMP <=> ADP + CDP in the cytosol. Cytidylate Kinase (CMP) (EC 2.7.4.14, 2.7.4.25), encoded by A15U_RS15395 or WP_000125016.1.
- AMP + CTP <=> ADP + CDP in the cytosol. adenylate kinase (CTP), encoded by 1181756.3.963_17.peg.
- ATP + CDP <=> ADP + CTP in the cytosol. Nucleoside-Diphosphate Kinase (ATP:CDP) (EC 2.7.4.6), encoded by A15U_RS07610 or WP_000963837.1.
- CTP + Water + proton => Ammonium + UTP in the cytosol. dCTP deaminase (EC 3.5.4.13), encoded by WP_001234767.1 or A15U_RS09915.
- ATP + Ammonium + UTP => ADP + CTP + 2 proton + hydrogenphosphate in the cytosol. CTP Synthase (NH3) (EC 6.3.4.2), encoded by A15U_RS06485 or (WP_000207684.1 or A15U_RS04405).
- CTP + Reduced thioredoxin => dCTP + Water + Oxidized thioredoxin in the cytosol. ribonucleoside-triphosphate reductase (CTP) (EC 1.17.4.2), encoded by A15U_RS20755.
- AMP + dCTP <=> ADP + dCDP in the cytosol. adenylate kinase (dCTP), encoded by 1181756.3.963_17.peg.
- ATP + dCMP <=> ADP + dCDP in the cytosol. Cytidylate Kinase (dCMP) (EC 2.7.4.13, 2.7.4.14, 2.7.4.25), encoded by A15U_RS15395 or WP_000125016.1.
- ATP + dCDP <=> ADP + dCTP in the cytosol. Nucleoside-Diphosphate Kinase (ATP:dCDP) (EC 2.7.4.6), encoded by A15U_RS07610 or WP_000963837.1.
- dCTP + Water + proton => dUTP + Ammonium in the cytosol. dCTP deaminase (EC 3.5.4.13), encoded by WP_001234767.1 or A15U_RS09915.
- AMP + dUTP <=> ADP + dUDP in the cytosol. adenylate kinase (dUTP), encoded by 1181756.3.963_17.peg.
- ATP + dUDP <=> ADP + dUTP in the cytosol. Nucleoside-Diphosphate Kinase (ATP:dUDP) (EC 2.7.4.6), encoded by A15U_RS07610 or WP_000963837.1.
- ATP + dUMP <=> ADP + dUDP in the cytosol. ATP:dUMP Phosphotransferase (EC 3.2.1.18), encoded by A15U_RS02135 or WP_001295237.1 or A15U_RS21545.
- Cytidine + UTP => CMP + proton + UDP in the cytosol. UTPcytidine 5-phosphotransferase (EC 2.7.1.48), encoded by A15U_RS09910 or WP_001295424.1 or (A15U_RS06370 or WP_000808376.1).
- ATP + UDP <=> ADP + UTP in the cytosol. Nucleoside-Diphosphate Kinase (ATP:UDP) (EC 2.7.4.6), encoded by 1181756.3.3065_16.peg.
- Reduced thioredoxin + UTP => dUTP + Water + Oxidized thioredoxin in the cytosol. ribonucleoside-triphosphate reductase (UTP) (EC 1.17.4.2), encoded by A15U_RS20755.
- AMP + UTP <=> ADP + UDP in the cytosol. Uridine triphosphate:AMP phosphotransferase (EC 2.7.4.10), encoded by 1181756.3.963_17.peg.
- CDP + Reduced thioredoxin => dCDP + Water + Oxidized thioredoxin in the cytosol. Ribonucleoside-Diphosphate Reductase (CDP) (EC 1.17.4.1), encoded by A15U_RS08905 or (A15U_RS07000 and A15U_RS07010 and A15U_RS07005) or A15U_RS08910.
- ATP + dGMP <=> ADP + dGDP in the cytosol. Deoxyguanylate Kinase (dGMP:ATP) (EC 2.7.4.12, 2.7.4.13, 2.7.4.8), encoded by (WP_001295237.1 or A15U_RS02135 or A15U_RS21545) or (A15U_RS21545 or A15U_RS02135 or WP_001295237.1).
- AMP + dGTP <=> ADP + dGDP in the cytosol. adenylate kinase (dGTP), encoded by 1181756.3.963_17.peg.
- ATP + dGDP <=> ADP + dGTP in the cytosol. Nucleoside-Diphosphate Kinase (ATP:dGDP) (EC 2.7.4.6), encoded by A15U_RS07610 or WP_000963837.1.
- dGTP + Water => Deoxyguanosine + triphosphate(5-) in the cytosol. Nucleoside triphosphate tripolyhydrolase (EC 3.1.5.1), encoded by WP_001542632.1.
- AMP + triphosphate(5-) <=> ADP + Diphosphate in the cytosol. adenylate kinase (Inorganic triphosphate) (EC 2.7.4.3), encoded by A15U_RS17640 or WP_001220233.1.
- ATP + Deoxyuridine => ADP + dUMP + proton in the cytosol. Deoxyuridine Kinase (ATP:Deoxyuridine) (EC 2.7.1.145, 2.7.1.21), encoded by (A15U_RS13670 or WP_000068079.1) or WP_001173673.1.
- dUMP + 5,10-Methylenetetrahydrofolate => 7,8-Dihydrofolate + dTMP in the cytosol. Thymidylate Synthase (EC 2.1.1.45), encoded by 1181756.3.3350_20.peg.
- ATP + dTMP => ADP + dTDP in the cytosol. DTMP Kinase (EC 2.7.4.12, 2.7.4.13, 2.7.4.9), encoded by WP_001257000.1 or A15U_RS14250.
- AMP + dTTP <=> ADP + dTDP in the cytosol. adenylate kinase (dTTP), encoded by 1181756.3.963_17.peg.
- ATP + dTDP <=> ADP + dTTP in the cytosol. Nucleoside-Diphosphate Kinase (ATP:dTDP) (EC 2.7.4.6), encoded by A15U_RS07610 or WP_000963837.1.
- Deoxyuridine + hydrogenphosphate <=> 2-Deoxy-D-ribose 1-phosphate + uracil in the cytosol. Deoxyuridine Phosphorylase (EC 2.4.2.1, 2.4.2.2, 2.4.2.3, 2.4.2.4), encoded by A15U_RS20195 or (WP_000084573.1 or WP_000224879.1).
- Guanosine 3-diphosphate 5-triphosphate + Water => proton + hydrogenphosphate + Guanosine 3,5-bis(diphosphate) in the cytosol. guanosine-5-triphosphate,3-diphosphate diphosphatase (EC 3.6.1.40), encoded by A15U_RS01050 or WP_001299253.1.
- Water + Guanosine 3,5-bis(diphosphate) => GDP + Diphosphate in the cytosol. guanosine-3,5-bis(diphosphate) 3-diphosphatase (EC 3.1.7.2), encoded by A15U_RS02125 or A15U_RS06465.
- Water + Inosine => Hypoxanthine + D-ribose in the cytosol. Inosine hydrolase (EC 3.2.2.8), encoded by A15U_RS09265 or A15U_RS19980.
- ATP + GDP <=> ADP + GTP in the cytosol. Nucleoside-Diphosphate Kinase (ATP:GDP) (EC 2.7.4.6), encoded by A15U_RS07610 or WP_000963837.1.
- ATP + dIDP <=> ADP + dITP(4-) in the cytosol. Nucleoside-Diphosphate Kinase (ATP:DIDP) (EC 2.7.4.6), encoded by WP_000963837.1.
- ATP + Nucleoside phosphate <=> ADP + Nucleoside diphosphate in the cytosol. ATP:nucleoside-phosphate phosphotransferase, encoded by WP_001295237.1 or A15U_RS02135 or A15U_RS21545.
- dAMP(2-) + Water => 2-deoxyadenosine + hydrogenphosphate in the cytosol. 5-Nucleotidase (dAMP) (EC 3.1.3.5, 3.1.3.89), encoded by A15U_RS17610.
- 2-deoxyadenosine + Water + proton => Deoxyinosine + Ammonium in the cytosol. Deoxyadenosine Deaminase (EC 3.5.4.4), encoded by WP_000567488.1 or A15U_RS12090.
- AMP + Water => Adenosine + hydrogenphosphate in the cytosol. 5-Nucleotidase (AMP) (EC 3.1.3.5), encoded by A15U_RS17610.
- Adenosine + ATP => ADP + AMP + proton in the cytosol. Adenosine Kinase (EC 2.7.1.20, 2.7.1.74), encoded by A15U_RS19630 or WP_001269520.1.
- dGMP + Water => Deoxyguanosine + hydrogenphosphate in the cytosol. 5-Nucleotidase (dGMP) (EC 3.1.3.5, 3.1.3.89), encoded by A15U_RS17610.
- 3,5-cyclic GMP(1-) + Water => GMP + proton in the cytosol. 3, 5-Cyclic-Nucleotide Phosphodiesterase (EC 3.1.4.17, 3.1.4.35), encoded by A15U_RS05090.
- ATP + GMP <=> ADP + GDP in the cytosol. Guanylate Kinase (GMP:ATP) (EC 2.7.4.8), encoded by (A15U_RS02135 or WP_001295237.1 or A15U_RS21545) or (A15U_RS21545 or A15U_RS02135 or WP_001295237.1).
- dATP + GMP <=> dADP + GDP in the cytosol. guanylate kinase (GMPdATP) (EC 2.7.4.8), encoded by WP_001295237.1 or A15U_RS02135 or A15U_RS21545.
- AMP + dATP <=> ADP + dADP in the cytosol. adenylate kinase (dATP), encoded by 1181756.3.963_17.peg.
- ATP + dADP <=> ADP + dATP in the cytosol. Nucleoside-Diphosphate Kinase (ATP:dADP) (EC 2.7.4.6), encoded by A15U_RS07610 or WP_000963837.1.
- ATP + dAMP(2-) <=> ADP + dADP in the cytosol. ATP:AMP Phosphotransferase Ec:2.7.4.11, encoded by WP_001220233.1 or A15U_RS17640.
- GMP + 2 proton + Nicotinamide adenine dinucleotide phosphate - reduced => IMP + Nicotinamide adenine dinucleotide phosphate + Ammonium in the cytosol. GMP Reductase (EC 1.7.1.7), encoded by 1181756.3.542.peg.
- L-aspartate + GTP + IMP => N6-(1,2-Dicarboxyethyl)-AMP + GDP + 2 proton + hydrogenphosphate in the cytosol. Adenylosuccinate Synthase (EC 6.3.4.4), encoded by 1181756.3.237.peg.
- Water + IMP + Nicotinamide adenine dinucleotide => proton + Nicotinamide adenine dinucleotide - reduced + Xanthosine 5-phosphate in the cytosol. IMP Dehydrogenase (EC 1.1.1.205), encoded by 1181756.3.3053_19.peg.
- ATP + L-glutamine + Water + Xanthosine 5-phosphate => AMP + L-glutamate + GMP + 2 proton + Diphosphate in the cytosol. GMP Synthase (EC 6.3.5.2), encoded by 1181756.3.3054_17.peg.
- GMP + Water => Guanosine + hydrogenphosphate in the cytosol. 5-Nucleotidase (GMP) (EC 3.1.3.5), encoded by A15U_RS17610.
- Guanosine + Water => Guanine + D-ribose in the cytosol. Guanosine ribohydrolase (EC 3.2.2.1), encoded by A15U_RS09265 or A15U_RS19980.
- ATP + Guanosine => ADP + GMP + proton in the cytosol. guanosine kinase (EC 2.7.1.73), encoded by A15U_RS17625.
- Guanosine + Water + proton <=> Ammonium + xanthosine in the cytosol. Guanosine Aminohydrolase (EC 3.5.4.15), encoded by A15U_RS10115.
- Water + xanthosine => D-ribose + Xanthine in the cytosol. Xanthosine hydrolase (EC 3.2.2.8), encoded by A15U_RS09265 or A15U_RS19980.
- Water + Xanthosine 5-phosphate => hydrogenphosphate + xanthosine in the cytosol. 5-Nucleotidase (XMP) (EC 3.1.3.5), encoded by A15U_RS17610.
- ADP + Reduced thioredoxin => dADP + Water + Oxidized thioredoxin in the cytosol. Ribonucleoside-Diphosphate Reductase (ADP) (EC 1.17.4.1), encoded by A15U_RS08905 or (A15U_RS07005 and A15U_RS07000 and A15U_RS07010) or A15U_RS08910.
- GDP + Reduced thioredoxin => dGDP + Water + Oxidized thioredoxin in the cytosol. Ribonucleoside-Diphosphate Reductase (GDP) (EC 1.17.4.1), encoded by A15U_RS08905 or (A15U_RS07005 and A15U_RS07000 and A15U_RS07010) or A15U_RS08910.
- Reduced thioredoxin + UDP => dUDP + Water + Oxidized thioredoxin in the cytosol. Ribonucleoside-Diphosphate Reductase (UDP) (EC 1.17.4.1), encoded by A15U_RS08905 or (A15U_RS07005 and A15U_RS07010 and A15U_RS07000) or A15U_RS08910.
- ATP + Reduced thioredoxin => dATP + Water + Oxidized thioredoxin in the cytosol. ribonucleoside-triphosphate reductase (ATP) (EC 1.17.4.2), encoded by A15U_RS20755.
- GTP + Reduced thioredoxin => dGTP + Water + Oxidized thioredoxin in the cytosol. ribonucleoside-triphosphate reductase (GTP) (EC 1.17.4.2), encoded by A15U_RS20755.
- ATP + proton + sulfate => 5-adenylyl sulfate(2-) + Diphosphate in the cytosol. Sulfate Adenylyltransferase (EC 2.7.7.4), encoded by 1181756.3.3275_9.peg or 1181756.3.3276_10.peg.
- 5-adenylyl sulfate(2-) + ATP => ADP + proton + Phosphoadenosine phosphosulfate in the cytosol. Adenylyl-Sulfate Kinase (EC 2.7.1.25), encoded by 1181756.3.3274.peg.
- ATP + Thymidine => ADP + dTMP + proton in the cytosol. Thymidine Kinase (ATP:Thymidine) (EC 2.7.1.145, 2.7.1.21), encoded by (WP_000068079.1 or A15U_RS13670) or WP_001173673.1.
- ATP + UMP <=> ADP + UDP in the cytosol. UMP Kinase (EC 2.7.4.14, 2.7.4.22, 2.7.4.4), encoded by (WP_001220233.1 or A15U_RS17640) or (WP_001295237.1 or A15U_RS02135 or A15U_RS21545).
- Cytidine + ITP(3-) => CMP + proton + IDP(3-) in the cytosol. ITPcytidine 5-phosphotransferase (EC 2.7.4.14), encoded by (WP_000125016.1 or A15U_RS15395) or (A15U_RS06370 or WP_000808376.1).
- ATP + IDP(3-) <=> ADP + ITP(3-) in the cytosol. Nucleoside-Diphosphate Kinase (ATP:IDP) (EC 2.7.4.6), encoded by A15U_RS07610 or WP_000963837.1.